One subsystem of Model Exported from COBRA Toolbox (duartetorreserick/Genome-scale_metabolic_reconstruction), a genome-scale metabolic model of an organism or community that the file does not name: 5 reactions and 10 genes.
The model file names no subsystems; reactions are grouped by the subsystem or pathway that their identifiers have in BiGG, VMH, KEGG or MetaCyc, so a group may be only a fragment of its pathway.

- H2O + an oleoyl-[acp] → H+ + a soluble [acyl-carrier protein] + oleate in the cytosol. 3.1.2.14-RXN, encoded by G_PHVUL.009G200200 or G_PHVUL.009G164800 or G_PHVUL.009G164200 or G_PHVUL.008G130800 or G_PHVUL.007G034100 or G_PHVUL.003G030100 or G_PHVUL.003G176200.
- a (3R)-3-hydroxyoctanoyl-[acp] → H2O + a (2E)-oct-2-enoyl-[acp] in the cytosol. 4.2.1.59-RXN (EC 2.3.1.85, 2.3.1.86), encoded by G_PHVUL.002G207600 or G_PHVUL.006G207200.
- H+ + acetyl-CoA + a malonyl-[acp] → CoA + an acetoacetyl-[acp] + CO2 in the cytosol. 2.3.1.180-RXN, encoded by G_PHVUL.008G086600.
- a (3R)-3-hydroxybutanoyl-[acp] → H2O + a (2E)-but-2-enoyl-[acp] in the cytosol. 4.2.1.58-RXN (EC 2.3.1.85, 2.3.1.86, 4.2.1.59), encoded by G_PHVUL.002G207600 or G_PHVUL.006G207200.
- H2O + a dodecanoyl-[acp] → H+ + a soluble [acyl-carrier protein] + laurate in the cytosol. 3.1.2.21-RXN, encoded by G_PHVUL.003G030100 or G_PHVUL.003G176200.

Subsystem: Fatty acid biosynthesis